One subsystem of AGORA2 Staphylococcus aureus M0994, a genome-scale metabolic model of Staphylococcus aureus M0994, version 2.01: 24 reactions and 18 genes.

- chorismate + L-glutamine -> 4-amino-4-deoxychorismate + L-glutamate in the cytosol. 4-amino-4-deoxychorismate synthase (EC 2.6.1.85), encoded by 1169258.3.199_21.peg or 1169258.3.200_22.peg.
- 4-amino-4-deoxychorismate -> 4-Aminobenzoate + H+ + Pyruvate in the cytosol. 4-aminobenzoate synthase (EC 4.1.3.38), encoded by 1169258.3.200_22.peg or 1169258.3.201.peg.
- 2-Amino-4-hydroxy-6-hydroxymethyl-7,8-dihydropteridine + 4-Aminobenzoate -> Dihydropteroate + H2O in the cytosol. dihydropteroate synthase (EC 2.5.1.15), encoded by WUQ_RS17550.
- ATP + Dihydropteroate + L-glutamate -> ADP + 7,8-Dihydrofolate + H+ + phosphate in the cytosol. dihydrofolate synthase (EC 6.3.2.12), encoded by 1169258.3.1191_11_19.peg.
- 7,8-Dihydrofolate + NADP+ <-> Folate + NADPH in the cytosol. dihydrofolate reductase (EC 1.5.1.3), encoded by WUQ_RS08500.
- 7,8-Dihydrofolate + H+ + NADPH <-> NADP+ + 5,6,7,8-Tetrahydrofolate in the cytosol. Dihydrofolate Reductase (EC 1.5.1.3), encoded by 1169258.3.885_12.peg.
- ATP + L-glutamate + 5,6,7,8-Tetrahydrofolate -> ADP + H+ + phosphate + Tetrahydrofolyl-[Glu](2) in the cytosol. TetrahydrofolateL-glutamate gamma-ligase (ADP-forming) (EC 6.3.2.17), encoded by 1169258.3.1191_11_19.peg.
- ATP + Formate + 5,6,7,8-Tetrahydrofolate -> 10-Formyltetrahydrofolate + ADP + phosphate in the cytosol. Formate-Tetrahydrofolate Ligase (EC 6.3.2.17), encoded by WUQ_RS10325.
- 10-Formyltetrahydrofolate + ATP + 4 L-glutamate -> 10-formyltetrahydrofolate-[Glu](5) + ADP + 3 H2O + H+ + phosphate in the cytosol. Folylpolyglutamate Synthetase (10Fthf) (EC 6.3.2.17), encoded by WUQ_RS09990 and WUQ_RS09990.
- H2O + 5,10-Methenyltetrahydrofolate <-> 10-Formyltetrahydrofolate + H+ in the cytosol. Methenyltetrahydrofolate Cyclohydrolase (EC 3.5.4.9), encoded by WUQ_RS10325 or (WUQ_RS06700 and WUQ_RS06700).
- 2-Amino-4-hydroxy-6-hydroxymethyl-7,8-dihydropteridine diphosphate + 4-Aminobenzoate -> Dihydropteroate + Diphosphate in the cytosol. dihydropteroate synthase (EC 2.5.1.15), encoded by 1169258.3.2691.peg.
- 7,8-dihydroneopterin 3-triphosphate(4-) + 3 H2O -> Dihydroneopterin + 2 H+ + 3 phosphate in the cytosol. alkaline phosphatase (Dihydroneopterin) (EC 3.1.3.1), encoded by WUQ_RS14800.
- Dihydroneopterin -> 2-Amino-4-hydroxy-6-hydroxymethyl-7,8-dihydropteridine + glycolaldehyde in the cytosol. dihydroneopterin aldolase (EC 4.1.2.25), encoded by 1169258.3.2692_7.peg.
- 2-Amino-4-hydroxy-6-hydroxymethyl-7,8-dihydropteridine + ATP -> 2-Amino-4-hydroxy-6-hydroxymethyl-7,8-dihydropteridine diphosphate + AMP + H+ in the cytosol. 2-amino-4-hydroxy-6-hydroxymethyldihydropteridine diphosphokinase (EC 2.7.6.3), encoded by 1169258.3.2693.peg.
- meso-2,6-Diaminoheptanedioate + H2O + NADP+ <-> H+ + L-2-Amino-6-oxopimelate + NADPH + Ammonium in the cytosol. Meso-diaminopimelate D-dehydrogenase (EC 1.4.1.16), encoded by 1169258.3.860.peg.
- 7,8-dihydroneopterin 3-triphosphate(4-) + H2O -> Dihydroneopterin monophosphate + H+ + Diphosphate in the cytosol. Dihydroneopterin triphosphate pyrophosphatase (EC 3.6.1.-), no gene assigned.
- Dihydroneopterin monophosphate + H2O -> Dihydroneopterin + phosphate in the cytosol. Dihydroneopterin monophosphate dephosphorylase (EC 3.6.1.-), no gene assigned.
- 5-formyltetrahydrofolate(2-) + ATP -> ADP + 5,10-Methenyltetrahydrofolate + phosphate in the cytosol. 5-Formethyltetrahydrofolate Cyclo-Ligase (EC 6.3.3.2), encoded by WUQ_RS09415.
- 5,10-Methylenetetrahydrofolate + NADP+ <-> 5,10-Methenyltetrahydrofolate + NADPH in the cytosol. Methylenetetrahydrofolate Dehydrogenase (NADP) (EC 1.5.1.5), encoded by WUQ_RS06700 and WUQ_RS06700.
- 5-Methyltetrahydrofolate + NADP+ <-> 2 H+ + 5,10-Methylenetetrahydrofolate + NADPH in the cytosol. methylenetetrahydrofolate reductase NADPH2 (EC 1.5.1.20), encoded by WUQ_RS16895.
- GTP + H2O -> Formamidopyrimidine nucleoside triphosphate in the cytosol. GTP 7, 8-8, 9-Dihydrolase (EC 3.5.4.16), encoded by WUQ_RS04375.
- Formamidopyrimidine nucleoside triphosphate + H2O -> 2,5-Diaminopyrimidine nucleoside triphosphate + Formate + H+ in the cytosol. Formamidopyrimidine Nucleoside Triphosphate 7, 8-8, 9-Dihydrolase (EC 3.5.4.16), encoded by WUQ_RS04375.
- 2,5-Diaminopyrimidine nucleoside triphosphate -> 2,5-Diamino-6-(5-triphosphoryl-3,4-trihydroxy-2-oxopentyl)- amino-4-oxopyrimidine in the cytosol. GTP 7, 8-8, 9-Dihydrolase (EC 3.5.4.16), encoded by WUQ_RS04375.
- 7,8-dihydroneopterin 3-triphosphate(4-) + H2O -> 2,5-Diamino-6-(5-triphosphoryl-3,4-trihydroxy-2-oxopentyl)- amino-4-oxopyrimidine in the cytosol. 2-Amino-4-Hydroxy-6- (Erythro-1, 2, 3-Trihydroxypropyl) Dihydropteridine Triphosphate 7, 8-8, 9-Dihydrolase (EC 3.5.4.16), encoded by WUQ_RS04375.

Subsystem: Folate metabolism